Steroid metabolism in Homo sapiens
Subsystem of blankName (saracardoso/Metabolic_Models), a genome-scale metabolic model of Homo sapiens. It holds 73 reactions and 92 genes.

1. MAR01644, EC 4.2.1.107
   3alpha,7alpha,12alpha-trihydroxy-5beta-cholest-24-enoyl-CoA + H2O -> (24R,25R)3alpha,7alpha,12alpha,24-tetrahydroxy-5beta-cholestanoyl-CoA  (mitochondria)
   Genes: ACAA1 and EHHADH and HSD17B4
   Evidence: PMID 10709654
   KEGG R04813

2. MAR01651, EC 1.1.1.35, 1.1.1.211
   (24R,25R)3alpha,7alpha,12alpha,24-tetrahydroxy-5beta-cholestanoyl-CoA + NAD+ <-> 3alpha,7alpha,12alpha-trihydroxy-5beta-24-oxocholestanoyl-CoA + H+ + NADH  (mitochondria)
   Genes: HSD17B10 and HADHA and HADH
   Evidence: PMID 10709654
   KEGG R04812

3. MAR01920, EC 3.1.6.2
   cholesterol-sulfate + H2O -> cholesterol + H+ + sulfate  (cytosol)
   Genes: STS
   Evidence: PMID 1606923, 10049998
   KEGG R08941; MetaNetX MNXR104607, MNXR112432 Closed in the default model.

4. MAR01924
   cholesterol + STAR -> cholesterol-STAR  (cytosol)
   Genes: STARD7 or STARD8 or STARD13 or STAR or STARD9 or STARD4 or STARD5 or STARD6 or STARD10
   Evidence: PMID 15897605 Closed in the default model.

5. MAR01926
   cholesterol-STAR -> cholesterol + STAR  (mitochondria)
   Evidence: PMID 16973755 Closed in the default model.

6. MAR01927, EC 1.14.13.-
   cholesterol + H+ + NADPH + O2 -> 22beta-hydroxycholesterol + H2O + NADP+  (mitochondria)
   Genes: COQ6 or CYP2E1 or CYP4V2
   Evidence: PMID 9578606, 3024157
   KEGG R02723; MetaNetX MNXR107692, MNXR124738 Closed in the default model.

7. MAR01928, EC 1.14.15.16
   22beta-hydroxycholesterol + H+ + NADPH + O2 -> 20alpha,22beta dihydroxycholesterol + H2O + NADP+  (mitochondria)
   Genes: CYP11A1
   Evidence: PMID 3024157, 9578606
   KEGG R04855; MetaNetX MNXR109168, MNXR124740 Closed in the default model.

8. MAR01929, EC 1.14.15.16
   20alpha,22beta dihydroxycholesterol + H+ + NADPH + O2 -> 2 H2O + isocaproic-aldehyde + NADP+ + pregnenolone  (mitochondria)
   Genes: CYP11A1
   Evidence: PMID 9578606, 3024157
   KEGG R03933; MetaNetX MNXR108536 Closed in the default model.

9. MAR07935, EC 1.14.15.6
   cholesterol + H+ + NADPH + 2 O2 -> 2 H2O + isocaproic-aldehyde + NADP+ + pregnenolone  (mitochondria)
   Genes: CYP11A1
   MetaNetX MNXR102249

10. Formation of 21-hydroxypregnenolone, EC 1.14.99.10
   H+ + NADPH + O2 + pregnenolone -> 21-hydroxypregnenolone + H2O + NADP+  (cytosol)
   Genes: CYP21A2
   KEGG R03784; MetaNetX MNXR108421 Closed in the default model.

11. Formation of 11-deoxycorticosterone, EC 1.1.1.145, 5.3.3.1
   21-hydroxypregnenolone + NAD+ -> 11-deoxycorticosterone + H+ + NADH  (cytosol)
   Genes: HSD3B1 or HSD3B2
   KEGG R04163; MetaNetX MNXR108701 Closed in the default model.

12. MAR01948, EC 1.14.99.10
   17alpha-hydroxypregnenolone + H+ + NADPH + O2 -> 17alpha,21-dihydroxypregnenolone + H2O + NADP+  (cytosol)
   Genes: CYP21A2
   KEGG R04675; MetaNetX MNXR109038 Closed in the default model.

13. MAR01949, EC 1.1.1.145, 5.3.3.1
   17alpha,21-dihydroxypregnenolone + NAD+ -> 11-deoxycortisol + H+ + NADH  (cytosol)
   Genes: HSD3B1 or HSD3B2
   KEGG R04849; MetaNetX MNXR109163 Closed in the default model.

14. MAR01990, EC 1.14.99.10
   cortisol + H2O + NADP+ -> 21-deoxycortisol + H+ + NADPH + O2  (cytosol)
   Genes: CYP21A2
   KEGG R02838; MetaNetX MNXR107766 Closed in the default model.

15. MAR01991, EC 1.14.99.9
   21-deoxycortisol + H2O + NADP+ -> 11beta-hydroxyprogesterone + H+ + NADPH + O2  (cytosol)
   Genes: CYP17A1
   KEGG R04852; MetaNetX MNXR109165 Closed in the default model.

16. MAR01992, EC 1.14.99.10
   11beta-hydroxyprogesterone + H+ + NADPH + O2 -> corticosterone + H2O + NADP+  (cytosol)
   Genes: CYP21A2
   KEGG R03849; MetaNetX MNXR108474

17. MAR02003, EC 1.1.1.213
   3alpha-hydroxy-5alpha-pregnan-20-one + NADP+ -> 5alpha-pregnane-3,20-dione + H+ + NADPH  (cytosol)
   Genes: AKR1C2 or AKR1C1 or AKR1C3 or AKR1C4
   KEGG R08957; MetaNetX MNXR110839 Closed in the default model.

18. MAR02002, EC 1.3.1.30
   5alpha-pregnane-3,20-dione + NADP+ <-> H+ + NADPH + progesterone  (cytosol)
   Genes: SRD5A3 or SRD5A1 or SRD5A2
   Rhea 21955, 21952; KEGG R02208; MetaNetX MNXR107374

19. MAR01993, EC 1.14.15.4
   H+ + NADPH + O2 + progesterone -> 11beta-hydroxyprogesterone + H2O + NADP+  (cytosol)
   Genes: CYP11B1 or CYP11B2
   KEGG R02218; MetaNetX MNXR107383

20. MAR02007, EC 1.14.99.10
   H+ + NADPH + O2 + progesterone -> 11-deoxycorticosterone + H2O + NADP+  (cytosol)
   Genes: CYP21A2
   Evidence: PMID 3487786, 3038528
   MetaNetX MNXR123737

21. MAR07976
   H+ + NADPH + progesterone -> 20alpha-hydroxy-4-pregnen-3-one + NADP+  (cytosol)
   Genes: AKR1C1
   KEGG R02209; MetaNetX MNXR95667

22. MAR10066
   20alpha-hydroxy-4-pregnen-3-one + NAD+ -> H+ + NADH + progesterone  (cytosol)
   Genes: AKR1C1
   Evidence: PMID 11013348, 6935192, 10557352, 8172618
   KEGG R02207 Closed in the default model.

23. MAR02004, EC 1.1.1.50
   5alpha-pregnane-3,20-dione + H+ + NADH <-> allopregnanolone + NAD+  (cytosol)
   Genes: AKR1C4
   Evidence: PMID 12416991
   MetaNetX MNXR103630

24. MAR02005, EC 1.14.99.10
   allopregnanolone + H+ + NADH + O2 -> 21-hydroxyallopregnanolone + H2O + NAD+  (cytosol)
   Genes: CYP21A2
   Evidence: PMID 12376740
   MetaNetX MNXR103631

25. MAR02009, EC 1.14.15.4
   11-deoxycorticosterone + H+ + NADPH + O2 -> corticosterone + H2O + NADP+  (mitochondria)
   Genes: CYP11B1 or CYP11B2
   Evidence: PMID 2592361, 1741400
   MetaNetX MNXR124770 Closed in the default model.

26. MAR02010, EC 1.14.15.5
   corticosterone + H+ + NADPH + O2 -> 18-hydroxycorticosterone + H2O + NADP+  (mitochondria)
   Genes: CYP11B2
   Evidence: PMID 2592361, 2256920
   MetaNetX MNXR124768 Closed in the default model.

27. MAR02011, EC 1.14.15.5
   18-hydroxycorticosterone + H+ + NADPH + O2 -> aldosterone + 2 H2O + NADP+  (mitochondria)
   Genes: CYP11B2
   Evidence: PMID 2592361, 2256920
   MetaNetX MNXR124766 Closed in the default model.

28. MAR04766, EC 2.4.1.17
   bilirubin + 2 UDP-glucuronate -> bilirubin-bisglucuronoside + 2 UDP  (endoplasmic reticulum)
   Genes: UGT2B10 or UGT2A3 or UGT2B28 or UGT3A1 or UGT2B4 or UGT1A6 or UGT3A2 or UGT2B7 or UGT2A1 or UGT2B15 or UGT2B17 or UGT2B11 or UGT1A5 or UGT1A9 or UGT1A1 or UGT1A8 or UGT1A10 or UGT1A3 or UGT1A7 or UGT1A4
   Evidence: PMID 10575553, 12920162, 16399341
   KEGG R02389; MetaNetX MNXR105097, MNXR107483 Closed in the default model.

29. MAR06795, EC 1.11.1.8
   2 3,5-diiodo-L-tyrosine + H2O2 -> dehydroalanine + 2 H2O + thyroxine  (cytosol)
   Genes: TPO
   KEGG R03208; MetaNetX MNXR108021 Closed in the default model.

30. MAR06796, EC 1.11.1.8
   3,5-diiodo-L-tyrosine + 3-iodo-L-tyrosine + H2O2 -> dehydroalanine + 2 H2O + triiodothyronine  (cytosol)
   Genes: TPO Closed in the default model.

31. MAR07930, EC 5.3.3.1
   NAD+ + pregnenolone -> H+ + NADH + progesterone  (cytosol)
   Genes: HSD3B1 or HSD3B2
   KEGG R02216; MetaNetX MNXR100726 Closed in the default model.

32. MAR07934, EC 1.14.15.5
   11-deoxycorticosterone + H+ + NADPH + 2 O2 -> aldosterone + 2 H2O + NADP+  (mitochondria)
   Genes: CYP11B2
   MetaNetX MNXR102252

33. MAR07936, EC 1.14.99.9
   17alpha-hydroxypregnenolone + H+ + NADPH + 0.5 O2 -> acetaldehyde + dehydroepiandrosterone + H2O + NADP+  (endoplasmic reticulum)
   Genes: CYP17A1
   MetaNetX MNXR102254 Closed in the default model.

34. MAR07954, EC 5.3.3.1
   dehydroepiandrosterone + NAD+ -> 4-androstene-3,17-dione + H+ + NADH  (endoplasmic reticulum)
   Genes: HSD3B1 or HSD3B2
   KEGG R01837; MetaNetX MNXR100727 Closed in the default model.

35. MAR07940
   4-androstene-3,17-dione + NADPH + 2 O2 -> estrone + formate + 2 H2O + NADP+  (endoplasmic reticulum)
   Genes: CYP3A43 or CYP2D6 or CYP3A5 or CYP2C18 or CYP2E1 or CYP2J2 or CYP19A1 or CYP1B1 or CYP2C9 or CYP2C8 or CYP1A1 or CYP1A2 or CYP4B1 or CYP2U1 or CYP3A4 or CYP3A7 or CYP2S1 or CYP4F11 or CYP4Z1 or CYP4F12 or CYP4X1 or CYP4F8 or CYP2B6 or CYP2F1 or CYP2A13 or CYP2A7 or CYP2A6 or CYP3A7-CYP3A51P
   MetaNetX MNXR102259 Closed in the default model.

36. MAR07962, EC 2.4.1.17
   estrone + UDP-glucuronate -> estrone-glucuronide + UDP  (endoplasmic reticulum)
   Genes: UGT1A1 or UGT1A8 or UGT1A10
   KEGG R02358; MetaNetX MNXR105096

37. MAR07968, EC 1.1.1.62, 1.1.1.64
   estrone + H+ + NADH -> estradiol-17beta + NAD+  (endoplasmic reticulum)
   Genes: HSD17B6 or HSD17B2 or HSD17B1 or HSD17B7 or HSD17B12 or HSD17B11 or HSD17B8
   KEGG R02352; MetaNetX MNXR100722 Closed in the default model.

38. MAR07648, EC 2.4.1.17
   estradiol-17beta + UDP-glucuronate -> estradiol-17beta 3-glucuronide + UDP  (endoplasmic reticulum)
   Genes: UGT2B10 or UGT2A3 or UGT2B28 or UGT3A1 or UGT2B4 or UGT1A6 or UGT3A2 or UGT2B7 or UGT2A1 or UGT2B15 or UGT2B17 or UGT2B11 or UGT1A5 or UGT1A9 or UGT1A1 or UGT1A8 or UGT1A10 or UGT1A3 or UGT1A7 or UGT1A4
   KEGG R03091; MetaNetX MNXR105102, MNXR107942

39. ESTRr
   estradiol-17beta + H+ + NADPH + O2 -> estriol + H2O + NADP+  (endoplasmic reticulum) Closed in the default model.

40. MAR07984, EC 2.4.1.17
   estriol + UDP-glucuronate -> 16-glucuronide-estriol + UDP  (endoplasmic reticulum)
   Genes: UGT2B28 or UGT2B4 or UGT1A1 or UGT1A8 or UGT1A10
   KEGG R04683; MetaNetX MNXR105104

41. MAR02041, EC 1.1.1.62, 1.1.1.64
   estrone [endoplasmic reticulum] + H+ [cytosol] + NADPH [endoplasmic reticulum] -> estradiol-17beta [endoplasmic reticulum] + NADP+ [endoplasmic reticulum]
   Genes: HSD17B6 or HSD17B2 or HSD17B1 or HSD17B7 or HSD17B12 or HSD17B11 or HSD17B8
   Evidence: PMID 19027824
   KEGG R02353 Closed in the default model.

42. Testicular 17-Beta-Hydroxysteroid Dehydrogenase, EC 1.1.1.62
   estrone + H+ + NADPH -> estradiol-17beta + NADP+  (endoplasmic reticulum)
   Genes: HSD17B7
   Evidence: PMID 12732193
   MetaNetX MNXR100715

43. MAR07955, EC 1.1.1.239
   4-androstene-3,17-dione + H+ + NADH -> NAD+ + testosterone  (endoplasmic reticulum)
   Genes: HSD17B6 or HSD17B2 or HSD17B8
   KEGG R01836; MetaNetX MNXR100716 Closed in the default model.

44. MAR07941
   NADPH + 2 O2 + testosterone -> estradiol-17beta + formate + 2 H2O + NADP+  (endoplasmic reticulum)
   Genes: CYP3A43 or CYP2D6 or CYP3A5 or CYP2C18 or CYP2E1 or CYP2J2 or CYP19A1 or CYP1B1 or CYP2C9 or CYP2C8 or CYP1A1 or CYP1A2 or CYP4B1 or CYP2U1 or CYP3A4 or CYP3A7 or CYP2S1 or CYP4F11 or CYP4Z1 or CYP4F12 or CYP4X1 or CYP4F8 or CYP2B6 or CYP2F1 or CYP2A13 or CYP2A7 or CYP2A6 or CYP3A7-CYP3A51P
   MetaNetX MNXR102260 Closed in the default model.

45. MAR07957, EC 1.14.14.1
   H+ + NADPH + O2 + testosterone -> 19-hydroxytestosterone + H2O + NADP+  (endoplasmic reticulum)
   Genes: CYP3A43 or CYP2D6 or CYP3A5 or CYP2C18 or CYP2E1 or CYP2J2 or CYP19A1 or CYP1B1 or CYP2C9 or CYP2C8 or CYP1A1 or CYP1A2 or CYP4B1 or CYP2U1 or CYP3A4 or CYP3A7 or CYP2C19 or CYP2S1 or CYP4F11 or CYP4Z1 or CYP4F12 or CYP4X1 or CYP4F8 or CYP2B6 or CYP2F1 or CYP2A13 or CYP2A7 or CYP2A6 or CYP3A7-CYP3A51P
   MetaNetX MNXR102285 Closed in the default model.

46. MAR07958, EC 1.14.14.1
   H+ + NADPH + O2 + testosterone -> 6beta-hydroxytestosterone + H2O + NADP+  (endoplasmic reticulum)
   Genes: CYP3A7 or CYP3A7-CYP3A51P
   MetaNetX MNXR102287 Closed in the default model.

47. MAR07959, EC 2.4.1.17
   testosterone + UDP-glucuronate -> testosterone glucuronide + UDP  (endoplasmic reticulum)
   Genes: UGT2B28 or UGT2B7 or UGT2B17 or UGT1A1 or UGT1A8 or UGT1A10
   KEGG R02502; MetaNetX MNXR105099

48. MAR07939, EC 5.3.3.1
   17alpha-hydroxypregnenolone + NAD+ -> 17alpha-hydroxyprogesterone + H+ + NADH  (endoplasmic reticulum)
   Genes: HSD3B1 or HSD3B2
   KEGG R03327; MetaNetX MNXR100728 Closed in the default model.

49. MAR07928, EC 1.14.99.10
   17alpha-hydroxyprogesterone + H+ + NADPH + O2 -> 11-deoxycortisol + H2O + NADP+  (endoplasmic reticulum)
   Genes: CYP21A2
   MetaNetX MNXR102263

50. MAR07938, EC 1.14.99.9
   17alpha-hydroxyprogesterone + H+ + NADPH + 0.5 O2 -> 4-androstene-3,17-dione + acetaldehyde + H2O + NADP+  (endoplasmic reticulum)
   Genes: CYP17A1
   MetaNetX MNXR102257 Closed in the default model.

51. MAR07942, EC 1.1.1.146
   cortisone + H+ + NADPH <-> cortisol + NADP+  (endoplasmic reticulum)
   Genes: HSD11B1
   KEGG R02836; MetaNetX MNXR100713

52. MAR07943, EC 1.1.1.-
   cortisone + H+ + NADH <-> cortisol + NAD+  (endoplasmic reticulum)
   Genes: HSD11B2
   Rhea 50211, 50208; KEGG R02834; MetaNetX MNXR100714

53. RE2768R, EC 2.3.1.65
   cortisol + H+ + NADPH -> 11beta-hydroxyandrost-4-ene-3,17-dione + acetaldehyde + H2O + NADP+  (endoplasmic reticulum)
   Genes: CYP17A1
   Evidence: PMID 10049998
   MetaNetX MNXR103724

54. MAR07945, EC 3.1.6.2
   estrone 3-sulfate + H2O -> estrone + H+ + sulfate  (endoplasmic reticulum)
   Genes: STS
   Rhea 31056, 31055; KEGG R03980; MetaNetX MNXR104606 Closed in the default model.

55. MAR07948, EC 3.1.6.2
   H2O + pregnenolone sulfate -> H+ + pregnenolone + sulfate  (endoplasmic reticulum)
   Genes: STS
   KEGG R08942; MetaNetX MNXR104608 Closed in the default model.

56. MAR07931, EC 5.3.3.1
   NAD+ + pregnenolone -> H+ + NADH + progesterone  (endoplasmic reticulum)
   Genes: HSD3B1 or HSD3B2
   KEGG R02216; MetaNetX MNXR100726 Closed in the default model.

57. MAR07932, EC 1.14.99.10
   H+ + NADPH + O2 + progesterone -> 11-deoxycorticosterone + H2O + NADP+  (endoplasmic reticulum)
   Genes: CYP21A2
   MetaNetX MNXR102262 Closed in the default model.

58. MAR07937, EC 1.14.99.9
   H+ + NADPH + O2 + progesterone -> 17alpha-hydroxyprogesterone + H2O + NADP+  (endoplasmic reticulum)
   Genes: CYP17A1
   MetaNetX MNXR102256 Closed in the default model.

59. MAR07950, EC 3.1.6.2
   cholesterol-sulfate + H2O -> cholesterol + H+ + sulfate  (endoplasmic reticulum)
   Genes: STS
   KEGG R08941; MetaNetX MNXR104607 Closed in the default model.

60. MAR07952, EC 3.1.6.2
   dehydroepiandrosterone sulfate + H2O -> dehydroepiandrosterone + H+ + sulfate  (endoplasmic reticulum)
   Genes: STS
   KEGG R03404; MetaNetX MNXR104605 Closed in the default model.

61. MAR07965, EC 2.4.1.17
   androsterone + UDP-glucuronate -> androsterone-glucuronide + UDP  (endoplasmic reticulum)
   Genes: UGT2B28 or UGT2B7 or UGT2B17 or UGT1A1 or UGT1A8 or UGT1A10
   KEGG R02478; MetaNetX MNXR105098

62. MAR07970, EC 1.1.1.270
   androsterone + H+ + NADPH + 1.5 O2 -> 16alpha-hydroxydehydroepiandrosterone + 2 H2O + NADP+  (endoplasmic reticulum)
   Genes: HSD17B7
   MetaNetX MNXR100723

63. MAR07971, EC 5.3.3.1
   16alpha-hydroxydehydroepiandrosterone + H+ + NADH -> 5alpha-androstane-3,17-dione + H2O + NAD+  (endoplasmic reticulum)
   Genes: HSD3B1 or HSD3B2
   MetaNetX MNXR100729 Closed in the default model.

64. MAR07972, EC 5.3.3.1
   16alpha-hydroxydehydroepiandrosterone + H+ + NADPH -> 5alpha-androstane-3,17-dione + H2O + NADP+  (endoplasmic reticulum)
   Genes: HSD3B1 or HSD3B2
   MetaNetX MNXR100730 Closed in the default model.

65. MAR07973, EC 5.3.3.1
   17alpha-hydroxypregnenolone + NAD+ -> 17alpha-hydroxyprogesterone + H+ + NADH  (cytosol)
   Genes: HSD3B1 or HSD3B2
   KEGG R03327; MetaNetX MNXR100728 Closed in the default model.

66. MAR01989, EC 1.14.15.4
   17alpha-hydroxyprogesterone + H+ + NADPH + O2 -> 21-deoxycortisol + H2O + NADP+  (cytosol)
   Genes: CYP11B1 or CYP11B2
   KEGG R03329; MetaNetX MNXR108097 Closed in the default model.

67. MAR07974, EC 2.8.2.14
   5-alpha-dihydrotestosterone + PAPS -> 5alpha-dihydrotestosterone-sulfate + H+ + PAP  (cytosol)
   Genes: SULT2A1
   MetaNetX MNXR95058 Closed in the default model.

68. MAR07978, EC 2.8.2.14
   PAPS + testosterone -> H+ + PAP + testosterone sulfate  (cytosol)
   Genes: SULT2A1
   MetaNetX MNXR104957 Closed in the default model.

69. MAR07980, EC 2.4.1.17
   etiocholanolone + UDP-glucuronate -> etiocholan-3alpha-ol-17-one 3-glucuronide + UDP  (endoplasmic reticulum)
   Genes: UGT1A1 or UGT1A8 or UGT1A10
   KEGG R04352; MetaNetX MNXR105103

70. MAR07987, EC 2.4.1.17
   5-alpha-dihydrotestosterone + UDP-glucuronate -> 5alpha-dihydrotestosterone-glucuronide + UDP  (endoplasmic reticulum)
   Genes: UGT2B28 or UGT2B4 or UGT1A1 or UGT1A8 or UGT1A10
   MetaNetX MNXR105105

71. UDP-Glucuronosyltransferase 1-10 Precursor, Microsomal, EC 2.4.1.17
   bilirubin + UDP-glucuronate <-> bilirubin-monoglucuronoside + UDP  (endoplasmic reticulum)
   Genes: UGT1A8
   Evidence: PMID 7945246
   MetaNetX MNXR96258

72. Hydroxylation of Androst-4-Ene-3, 17-Dione, EC 1.14.14.1
   4-androstene-3,17-dione + H+ + NADPH + O2 -> H2O + NADP+ + 19-Hydroxyandrost-4-Ene-3,17-Dione  (cytosol)
   Genes: CYP2D6
   Evidence: PMID 21962087 Closed in the default model.

73. ESTR2r, EC 6.2.1.2
   16alpha-hydroxyestrone + H+ + NADH -> estriol + NAD+  (endoplasmic reticulum) Closed in the default model.

Genes: ACAA1, EHHADH, HSD17B4, HSD17B10, HADHA, HADH, STS, STARD7, STARD8, STARD13, STAR, STARD9, STARD4, STARD5, STARD6, STARD10, COQ6, CYP2E1, CYP4V2, CYP11A1, CYP21A2, HSD3B1, HSD3B2, CYP11B1, CYP11B2, CYP17A1, SRD5A3, SRD5A1, SRD5A2, AKR1C2, AKR1C1, AKR1C3, AKR1C4, UGT2B10, UGT2A3, UGT2B28, UGT3A1, UGT2B4, UGT1A6, UGT3A2, UGT2B7, UGT2A1, UGT2B15, UGT2B17, UGT2B11, UGT1A5, UGT1A9, UGT1A1, UGT1A8, UGT1A10, UGT1A3, UGT1A7, UGT1A4, TPO, CYP3A43, CYP2D6, CYP3A5, CYP2C18, CYP2J2, CYP19A1, CYP1B1, CYP2C9, CYP2C8, CYP1A1, CYP1A2, CYP4B1, CYP2U1, CYP3A4, CYP3A7, CYP2S1, CYP4F11, CYP4Z1, CYP4F12, CYP4X1, CYP4F8, CYP2B6, CYP2F1, CYP2A13, CYP2A7, CYP2A6, CYP3A7-CYP3A51P, HSD11B1, HSD11B2, HSD17B6, HSD17B2, HSD17B8, CYP2C19, HSD17B1, HSD17B7, HSD17B12, HSD17B11, SULT2A1